A KEGG organism pathway
Organism: Acinetobacter baumannii MDR-ZJ06 (Prokaryotes > Bacteria > other Gammaproteobacteria > Acinetobacter)
Genes are placed on KEGG's reference pathway by orthology. The organism may not use every step.

[Reactions]
* 1D-myo-Inositol 3-phosphate => myo-Inositol. 1D-myo-Inositol 3-phosphate + H2O <=> myo-Inositol + Orthophosphate (R01187, EC 3.1.3.25). Catalysed by myo-inositol-1(or 4)-monophosphatase: ABZJ_03488.
* 1-Phosphatidyl-D-myo-inositol => Inositol 1-phosphate. 1-Phosphatidyl-D-myo-inositol + H2O <=> Inositol 1-phosphate + 1,2-Diacyl-sn-glycerol (R03332, EC 3.1.4.3). Catalysed by phospholipase C: ABZJ_00067, ABZJ_02399.
* Inositol 1-phosphate => myo-Inositol. Inositol 1-phosphate + H2O <=> myo-Inositol + Orthophosphate (R01185, EC 3.1.3.25). Catalysed by myo-inositol-1(or 4)-monophosphatase: ABZJ_03488.
* 3-Oxopropanoate => Acetyl-CoA. 3-Oxopropanoate + CoA + NAD+ <=> Acetyl-CoA + CO2 + NADH + H+ (R00705, EC 1.2.1.18, 1.2.1.27). Catalysed by malonate-semialdehyde dehydrogenase (acetylating) / methylmalonate-semialdehyde dehydrogenase: mmsA (ABZJ_00131), mmsA (ABZJ_02566), mmsA (ABZJ_02811).
* 3-Oxopropanoate => Acetyl-CoA. 3-Oxopropanoate + CoA + NADP+ <=> Acetyl-CoA + CO2 + NADPH + H+ (R00706, EC 1.2.1.18). Catalysed by malonate-semialdehyde dehydrogenase (acetylating) / methylmalonate-semialdehyde dehydrogenase: mmsA.
* Glycerone phosphate => D-Glyceraldehyde 3-phosphate. D-Glyceraldehyde 3-phosphate <=> Glycerone phosphate (R01015, EC 5.3.1.1). Catalysed by triosephosphate isomerase (TIM): ABZJ_00374.
* myo-Inositol 4-phosphate => myo-Inositol. myo-Inositol 4-phosphate + H2O <=> myo-Inositol + Orthophosphate (R01186, EC 3.1.3.25). Catalysed by myo-inositol-1(or 4)-monophosphatase: ABZJ_03488.

The pathway described above: Inositol phosphate metabolism - Acinetobacter baumannii MDR-ZJ06
KEGG pathway abz00562
Class: Metabolism > Carbohydrate metabolism
